GCF_001423465 (apachecolab/GEM-Generation-Pipeline): Alternate Carbon and Nitrogen source, Nucleotide Metabolism
Organism: an organism or community that the file does not name
6 reactions and 4 genes.
The model file names no subsystems; reactions are grouped by the subsystem or pathway that their identifiers have in BiGG, VMH, KEGG or MetaCyc, so a group may be only a fragment of its pathway.

1. Beta ureidopropionase (BUP)
   3-Ureidoisobutyrate + H2O + 2 H+ → L-3-Amino-isobutanoate + CO2 + Ammonium  (cytosol)
   Genes: WP_056842614.1

2. Urate oxidase (URO_c), EC 1.7.3.3
   H2O + O2 + Urate → 5-Hydroxyisourate + Hydrogen peroxide + H+  (cytosol)

3. Hydroxyisourate hydrolase (HIUH_c), EC 3.5.2.17
   5-Hydroxyisourate + H2O ⇌ 5-Hydroxy-2-oxo-4-ureido-2,5-dihydro-1H-imidazole-5-carboxylate  (cytosol)
   Genes: WP_056842263.1

4. 5-Hydroxy-2-oxo-4-ureido-2,5-dihydro-1H-imidazole-5-carboxylate decarboxylase, spontaneous (5HPUDICDC_c)
   5-Hydroxy-2-oxo-4-ureido-2,5-dihydro-1H-imidazole-5-carboxylate + H+ → Allantoin + CO2  (cytosol)
   Genes: WP_056842261.1

5. Allantoin racemase (ALLTNRA)
   Allantoin (alltn__R_c) ⇌ Allantoin (alltn_c)  (cytosol)
   Genes: WP_056843240.1

6. 2 oxo 4 hydroxy 4 carboxy 5 ureidoimidazoline decarboxylase  alltn R producing (OHCUDC2)
   5-Hydroxy-2-oxo-4-ureido-2,5-dihydro-1H-imidazole-5-carboxylate + H+ → Allantoin + CO2  (cytosol)
   Genes: none (spontaneous)